Chondroitin sulfate degradation in an organism or community that the file does not name
Subsystem of workspaceFinalTests12thSep (franciscozorrilla/Chalmers-iGEM2018), a genome-scale metabolic model of an organism or community that the file does not name. It holds 44 reactions and 17 genes.

1. HMR_7501
   chondroitin sulfate A (GalNAc4S-GlcA) proteoglycan + H2O → [protein]-L-serine + chondroitin sulfate A (GalNAc4S-GlcA), free chain  (system)

2. HMR_7502, EC 3.1.6.12
   chondroitin sulfate A (GalNAc4S-GlcA), free chain + H2O → chondroitin sulfate A (GalNAc4S-GlcA), degradation product 1 + sulfate  (system)
   Genes: ARSB

3. HMR_7504, EC 3.2.1.52
   chondroitin sulfate A (GalNAc4S-GlcA), degradation product 1 + H2O → chondroitin sulfate A (GalNAc4S-GlcA), degradation product 2 + N-acetylgalactosamine  (system)
   Genes: HEXB or HEXDC or HEXA

4. HMR_7505, EC 3.2.1.31
   chondroitin sulfate A (GalNAc4S-GlcA), degradation product 2 + H2O → chondroitin sulfate A (GalNAc4S-GlcA), degradation product 3 + glucuronate  (system)
   Genes: KL or GUSB

5. HMR_7506, EC 3.1.6.12
   chondroitin sulfate A (GalNAc4S-GlcA), degradation product 3 + H2O → chondroitin sulfate A (GalNAc4S-GlcA), degradation product 4 + sulfate  (system)
   Genes: ARSB

6. HMR_7507, EC 3.2.1.35, 3.2.1.52
   chondroitin sulfate A (GalNAc4S-GlcA), degradation product 4 + H2O → chondroitin sulfate A (GalNAc4S-GlcA), degradation product 5 + N-acetylgalactosamine  (system)
   Genes: HEXB or HYAL2 or HYAL4 or SPAM1 or HYAL1 or HEXDC or HYAL3 or HEXA

7. HMR_7508
   chondroitin sulfate A (GalNAc4S-GlcA), degradation product 5 + 4 H2O → D-xylose + 2 galactose + glucuronate + sulfate  (system)

8. HMR_7503, EC 3.2.1.35, 3.2.1.52
   chondroitin sulfate A (GalNAc4S-GlcA), free chain + 2 H2O → chondroitin sulfate A (GalNAc4S-GlcA), degradation product 2 + N-acetylgalactosamine + sulfate  (system)
   Genes: HEXB or HYAL2 or HYAL4 or SPAM1 or HYAL1 or HEXDC or HYAL3 or HEXA

9. HMR_7513
   chondroitin sulfate B - dermatan sulfate (IdoA2S-GalNAc4S) proteoglycan + H2O → [protein]-L-serine + chondroitin sulfate B - dermatan sulfate (IdoA2S-GalNAc4S), free chain  (system)

10. HMR_7514, EC 3.1.6.12
   chondroitin sulfate B - dermatan sulfate (IdoA2S-GalNAc4S), free chain + H2O → chondroitin sulfate B - dermatan sulfate (IdoA2S-GalNAc4S), degradation product 1 + sulfate  (system)
   Genes: ARSB

11. HMR_7516, EC 3.2.1.52
   chondroitin sulfate B - dermatan sulfate (IdoA2S-GalNAc4S), degradation product 1 + H2O → chondroitin sulfate B - dermatan sulfate (IdoA2S-GalNAc4S), degradation product 2 + N-acetylgalactosamine  (system)
   Genes: HEXB or HEXDC or HEXA

12. HMR_7517, EC 3.1.6.13
   chondroitin sulfate B - dermatan sulfate (IdoA2S-GalNAc4S), degradation product 2 + H2O → chondroitin sulfate B - dermatan sulfate (IdoA2S-GalNAc4S), degradation product 3 + sulfate  (system)
   Genes: IDS

13. HMR_7518, EC 3.2.1.76
   chondroitin sulfate B - dermatan sulfate (IdoA2S-GalNAc4S), degradation product 3 + H2O → chondroitin sulfate A (GalNAc4S-GlcA), degradation product 3 + L-iduronic acid  (system)
   Genes: IDUA

14. HMR_7515, EC 3.2.1.35, 3.2.1.52
   chondroitin sulfate B - dermatan sulfate (IdoA2S-GalNAc4S), free chain + 2 H2O → chondroitin sulfate B - dermatan sulfate (IdoA2S-GalNAc4S), degradation product 2 + N-acetylgalactosamine + sulfate  (system)
   Genes: HEXB or HYAL2 or HYAL4 or SPAM1 or HYAL1 or HEXDC or HYAL3 or HEXA

15. HMR_7525
   chondroitin sulfate C (GalNAc6S-GlcA) proteoglycan + H2O → [protein]-L-serine + chondroitin sulfate C (GalNAc6S-GlcA), free chain  (system)

16. HMR_7526, EC 3.1.6.4, 3.2.1.18, 3.2.1.23, 3.4.16.5
   chondroitin sulfate C (GalNAc6S-GlcA), free chain + H2O → chondroitin sulfate C (GalNAc6S-GlcA), degradation product 1 + sulfate  (system)
   Genes: CTSA or GALNS or GLB1 or NEU1

17. HMR_7528, EC 3.2.1.52
   chondroitin sulfate C (GalNAc6S-GlcA), degradation product 1 + H2O → chondroitin sulfate C (GalNAc6S-GlcA), degradation product 2 + N-acetylgalactosamine  (system)
   Genes: HEXB or HEXDC or HEXA

18. HMR_7529, EC 3.2.1.31
   chondroitin sulfate C (GalNAc6S-GlcA), degradation product 2 + H2O → chondroitin sulfate C (GalNAc6S-GlcA), degradation product 3 + glucuronate  (system)
   Genes: KL or GUSB

19. HMR_7530, EC 3.1.6.4, 3.2.1.18, 3.2.1.23, 3.4.16.5
   chondroitin sulfate C (GalNAc6S-GlcA), degradation product 3 + H2O → chondroitin sulfate C (GalNAc6S-GlcA), degradation product 4 + sulfate  (system)
   Genes: CTSA or GALNS or GLB1 or NEU1

20. HMR_7532, EC 3.2.1.52
   chondroitin sulfate C (GalNAc6S-GlcA), degradation product 4 + H2O → chondroitin sulfate C (GalNAc6S-GlcA), degradation product 5 + N-acetylgalactosamine  (system)
   Genes: HEXB or HEXDC or HEXA

21. HMR_7533
   chondroitin sulfate C (GalNAc6S-GlcA), degradation product 5 + 4 H2O → D-xylose + 2 galactose + glucuronate + sulfate  (system)

22. HMR_7531, EC 3.2.1.52
   chondroitin sulfate C (GalNAc6S-GlcA), degradation product 3 + 2 H2O → chondroitin sulfate C (GalNAc6S-GlcA), degradation product 5 + N-acetylgalactosamine + sulfate  (system)
   Genes: HEXB or HEXDC or HEXA

23. HMR_7527, EC 3.2.1.52
   chondroitin sulfate C (GalNAc6S-GlcA), free chain + 2 H2O → chondroitin sulfate C (GalNAc6S-GlcA), degradation product 2 + N-acetylgalactosamine + sulfate  (system)
   Genes: HEXB or HEXDC or HEXA

24. HMR_7541
   chondroitin sulfate D (GlcNAc6S-GlcA2S) proteoglycan + H2O → [protein]-L-serine + chondroitin sulfate D (GlcNAc6S-GlcA2S), free chain  (system)

25. HMR_7542, EC 3.1.6.4, 3.2.1.18, 3.2.1.23, 3.4.16.5
   chondroitin sulfate D (GlcNAc6S-GlcA2S), free chain + H2O → chondroitin sulfate D (GlcNAc6S-GlcA2S), degradation product 1 + sulfate  (system)
   Genes: CTSA or GALNS or GLB1 or NEU1

26. HMR_7544, EC 3.2.1.52
   chondroitin sulfate D (GlcNAc6S-GlcA2S), degradation product 1 + H2O → chondroitin sulfate D (GlcNAc6S-GlcA2S), degradation product 2 + N-acetylgalactosamine  (system)
   Genes: HEXB or HEXDC or HEXA

27. HMR_7545
   chondroitin sulfate D (GlcNAc6S-GlcA2S), degradation product 2 + H2O → chondroitin sulfate D (GlcNAc6S-GlcA2S), degradation product 3 + sulfate  (system)

28. HMR_7546, EC 3.2.1.31
   chondroitin sulfate D (GlcNAc6S-GlcA2S), degradation product 3 + H2O → chondroitin sulfate D (GlcNAc6S-GlcA2S), degradation product 4 + glucuronate  (system)
   Genes: KL or GUSB

29. HMR_7547, EC 3.1.6.4, 3.2.1.18, 3.2.1.23, 3.4.16.5
   chondroitin sulfate D (GlcNAc6S-GlcA2S), degradation product 4 + H2O → chondroitin sulfate D (GlcNAc6S-GlcA2S), degradation product 5 + sulfate  (system)
   Genes: CTSA or GALNS or GLB1 or NEU1

30. HMR_7549, EC 3.2.1.52
   chondroitin sulfate D (GlcNAc6S-GlcA2S), degradation product 5 + H2O → chondroitin sulfate D (GlcNAc6S-GlcA2S), degradation product 6 + N-acetylgalactosamine  (system)
   Genes: HEXB or HEXDC or HEXA

31. HMR_7550
   chondroitin sulfate D (GlcNAc6S-GlcA2S), degradation product 6 + H2O → chondroitin sulfate C (GalNAc6S-GlcA), degradation product 5 + sulfate  (system)

32. HMR_7548, EC 3.2.1.52
   chondroitin sulfate D (GlcNAc6S-GlcA2S), degradation product 4 + 2 H2O → chondroitin sulfate D (GlcNAc6S-GlcA2S), degradation product 6 + N-acetylgalactosamine + sulfate  (system)
   Genes: HEXB or HEXDC or HEXA

33. HMR_7543, EC 3.2.1.52
   chondroitin sulfate D (GlcNAc6S-GlcA2S), free chain + 2 H2O → chondroitin sulfate D (GlcNAc6S-GlcA2S), degradation product 2 + N-acetylgalactosamine + sulfate  (system)
   Genes: HEXB or HEXDC or HEXA

34. HMR_7557
   chondroitin sulfate E (GalNAc4,6diS-GlcA) proteoglycan + H2O → [protein]-L-serine + chondroitin sulfate E (GalNAc4,6diS-GlcA), free chain  (system)

35. HMR_7558, EC 3.1.6.12
   chondroitin sulfate E (GalNAc4,6diS-GlcA), free chain + H2O → chondroitin sulfate E (GalNAc4,6diS-GlcA), degradation product 1 + sulfate  (system)
   Genes: ARSB

36. HMR_7560, EC 3.1.6.4, 3.2.1.18, 3.2.1.23, 3.4.16.5
   chondroitin sulfate E (GalNAc4,6diS-GlcA), degradation product 1 + H2O → chondroitin sulfate E (GalNAc4,6diS-GlcA), degradation product 2 + sulfate  (system)
   Genes: CTSA or GALNS or GLB1 or NEU1

37. HMR_7561, EC 3.2.1.52
   chondroitin sulfate E (GalNAc4,6diS-GlcA), degradation product 2 + H2O → chondroitin sulfate E (GalNAc4,6diS-GlcA), degradation product 3 + N-acetylgalactosamine  (system)
   Genes: HEXB or HEXDC or HEXA

38. HMR_7562, EC 3.2.1.31
   chondroitin sulfate E (GalNAc4,6diS-GlcA), degradation product 3 + H2O → chondroitin sulfate E (GalNAc4,6diS-GlcA), degradation product 4 + glucuronate  (system)
   Genes: KL or GUSB

39. HMR_7563, EC 3.2.1.52
   chondroitin sulfate E (GalNAc4,6diS-GlcA), degradation product 4 + 3 H2O → chondroitin sulfate E (GalNAc4,6diS-GlcA), degradation product 7 + N-acetylgalactosamine + 2 sulfate  (system)
   Genes: HEXB or HEXDC or HEXA

40. HMR_7567
   chondroitin sulfate E (GalNAc4,6diS-GlcA), degradation product 7 + 5 H2O → D-xylose + 2 galactose + glucuronate + 2 sulfate  (system)

41. HMR_7564, EC 3.1.6.12
   chondroitin sulfate E (GalNAc4,6diS-GlcA), degradation product 4 + H2O → chondroitin sulfate E (GalNAc4,6diS-GlcA), degradation product 5 + sulfate  (system)
   Genes: ARSB

42. HMR_7565, EC 3.4.16.5, 3.2.1.35, 3.1.6.4, 3.2.1.23
   chondroitin sulfate E (GalNAc4,6diS-GlcA), degradation product 5 + H2O → chondroitin sulfate E (GalNAc4,6diS-GlcA), degradation product 6 + sulfate  (system)
   Genes: CTSA or HYAL2 or HYAL4 or SPAM1 or HYAL1 or GALNS or GLB1 or HYAL3

43. HMR_7566, EC 3.2.1.52
   chondroitin sulfate E (GalNAc4,6diS-GlcA), degradation product 6 + H2O → chondroitin sulfate E (GalNAc4,6diS-GlcA), degradation product 7 + N-acetylgalactosamine  (system)
   Genes: HEXB or HEXDC or HEXA

44. HMR_7559, EC 3.2.1.35, 3.2.1.52
   chondroitin sulfate E (GalNAc4,6diS-GlcA), free chain + 3 H2O → chondroitin sulfate E (GalNAc4,6diS-GlcA), degradation product 3 + N-acetylgalactosamine + 2 sulfate  (system)
   Genes: HEXB or HYAL2 or HYAL4 or SPAM1 or HYAL1 or HEXDC or HYAL3 or HEXA

Genes: ARSB, HEXB, HYAL2, HYAL4, SPAM1, HYAL1, HEXDC, HYAL3, HEXA, KL, GUSB, IDS, IDUA, CTSA, GALNS, GLB1, NEU1